Arginine and proline metabolism in Acinetobacter baumannii OIFC109
Subsystem of AGORA2 Acinetobacter baumannii OIFC109, a genome-scale metabolic model of Acinetobacter baumannii OIFC109, version 2.01. It holds 26 reactions and 33 genes.

- trans-4-hydroxy-L-proline <-> cis-4-Hydroxy-D-proline in the cytosol. trans-4-Hydroxy-L-proline 2-epimerase (EC 5.1.1.8), encoded by ACIN5109_RS06130.
- cis-4-Hydroxy-D-proline + O2 -> 1-Pyrroline-4-hydroxy-2-carboxylate + Hydrogen peroxide + H+ in the cytosol. cis-4-Hydroxy-D-proline:oxygen oxidoreductase (deaminating) (EC 1.4.3.3), encoded by ACIN5109_RS06125.
- 1-Pyrroline-4-hydroxy-2-carboxylate + H2O + H+ <-> 2,5-Dioxopentanoate + Ammonium in the cytosol. 1-Pyrroline-4-hydroxy-2-carboxylate aminohydrolase (decyclizing) (EC 3.5.4.22), encoded by ACIN5109_RS06145.
- 5-Deoxyadenosine + H2O -> 5-deoxyribose + Adenine in the cytosol. 5-deoxyadenosine nuclosidase, no gene assigned.
- N-acetyl-L-glutamate(2-) + ATP -> N-acetyl-L-gamma-glutamyl phosphate(3-) + ADP in the cytosol. acetylglutamate kinase (EC 2.7.2.8), encoded by 903892.3.3461_19_1.peg.
- N(2)-acetyl-L-ornithine + 2-Oxoglutarate <-> 2-acetamido-5-oxopentanoate + L-glutamate in the cytosol. acetylornithine transaminase (EC 2.6.1.11), encoded by 903892.3.2476_7.peg.
- ATP + L-glutamate -> ADP + L-Glutamate 5-phosphate in the cytosol. glutamate 5-kinase (EC 2.7.2.11), encoded by 903892.3.784.peg.
- L-Glutamate 5-phosphate + H+ + NADPH <-> L-Glutamate 5-semialdehyde + NADP+ + phosphate in the cytosol. Glutamate-5-semialdehyde dehydrogenase, reversible (EC 1.2.1.41), encoded by 903892.3.3277.peg.
- S-Adenosyl-L-methionine + H+ -> S-Adenosylmethioninamine + CO2 in the cytosol. Adenosylmethionine Decarboxylase (EC 4.1.1.50), no gene assigned.
- Allophanate + H2O + 3 H+ -> 2 CO2 + 2 Ammonium in the cytosol. allophanate hydrolase (EC 3.5.1.54), encoded by ACIN5109_RS06305 or (ACIN5109_RS06385 and ACIN5109_RS06385).
- L-arginine + H2O -> L-citrulline + Ammonium in the cytosol. Arginine deiminase (EC 3.5.3.6), no gene assigned.
- L-arginine + Succinyl-CoA -> CoA + H+ + N2-Succinyl-L-arginine in the cytosol. Arginine succinyltransferase (EC 2.3.1.109), encoded by ACIN5109_RS13050 or ACIN5109_RS12185.
- 2 H2O + 2 H+ + N2-Succinyl-L-arginine -> CO2 + 2 Ammonium + N2-Succinyl-L-ornithine in the cytosol. Succinylarginine dihydrolase (EC 2.6.1.69), encoded by ACIN5109_RS13040.
- 2-Oxoglutarate + N2-Succinyl-L-ornithine -> L-glutamate + N2-Succinyl-L-glutamate 5-semialdehyde in the cytosol. Succinylornithine transaminase (EC 2.6.1.81), encoded by ACIN5109_RS13055 or ACIN5109_RS12190.
- H2O + NAD+ + N2-Succinyl-L-glutamate 5-semialdehyde -> 2 H+ + NADH + N2-Succinyl-L-glutamate in the cytosol. Succinylglutamic semialdehyde dehydrogenase (EC 1.2.1.71), encoded by ACIN5109_RS13045.
- H2O + N2-Succinyl-L-glutamate -> L-glutamate + Succinate in the cytosol. Succinylglutamate desuccinylase (EC 3.5.1.96), encoded by ACIN5109_RS13035.
- ATP + CO2 + Ammonium <-> ADP + Carbamoyl phosphate + 2 H+ in the cytosol. Carbamate kinase (EC 2.7.2.2), no gene assigned.
- 2-Oxoglutarate + erythro-4-hydroxy-L-glutamate(1-) -> 4-hydroxy-2-oxoglutarate(2-) + L-glutamate in the cytosol. L-Erythro-4-Hydroxyglutamate:2-Oxoglutarate Aminotransferase (EC 2.6.1.1), encoded by ACIN5109_RS14505 or ACIN5109_RS19300 or ACIN5109_RS05260 or ACIN5109_RS05510 or ACIN5109_RS08775.
- 4-hydroxy-2-oxoglutarate(2-) <-> glyoxylate + Pyruvate in the cytosol. 2-dehydro-3-deoxy-phosphogluconate aldolase (EC 4.1.2.14), encoded by ACIN5109_RS20590 and ACIN5109_RS20590.
- 5-Methylthioadenosine + H2O -> 5-Methylthio-D-ribose + Adenine in the cytosol. methylthioadenosine nucleosidase (EC 3.2.2.16), encoded by ACIN5109_RS14955 and ACIN5109_RS14955.
- 2-Oxoglutarate + Ornithine -> L-Glutamate 5-semialdehyde + L-glutamate in the cytosol. ornithine transaminase (EC 2.6.1.13), no gene assigned.
- NADP+ + L-proline <-> 1-Pyrroline-5-carboxylate + 2 H+ + NADPH in the cytosol. L-ProlineNADP+ 5-oxidoreductase (EC 1.5.1.2), encoded by ACIN5109_RS21245 or ACIN5109_RS11635.
- NAD+ + L-proline -> 1-Pyrroline-5-carboxylate + 2 H+ + NADH in the cytosol. L-ProlineNAD+ 5-Oxidoreductase (EC 1.5.1.2, 1.5.99.8), encoded by ACIN5109_RS11635 or ACIN5109_RS21245.
- FAD + L-proline -> 1-Pyrroline-5-carboxylate + FADH2 + H+ in the cytosol. Proline Dehydrogenase (EC 1.5.-.-, 1.5.99.8), encoded by ACIN5109_RS19025.
- trans-4-hydroxy-L-proline + FAD <-> L-1-Pyrroline-3-hydroxy-5-carboxylate + FADH2 + H+ in the cytosol. Proline dehydrogenase (trans-4-Hydroxy-L-proline) (EC 1.5.99.8), encoded by ACIN5109_RS19025.
- H2O + 2 H+ + Urea -> CO2 + 2 Ammonium in the cytosol. urease (EC 3.5.1.5), encoded by (ACIN5109_RS23035 and ACIN5109_RS23030 and ACIN5109_RS23025) or (ACIN5109_RS23020 and ACIN5109_RS23040 and ACIN5109_RS23045 and ACIN5109_RS23050).

Genes: ACIN5109_RS06145, ACIN5109_RS06130, ACIN5109_RS06125, 903892.3.3461_19_1.peg, 903892.3.2476_7.peg, ACIN5109_RS06305, ACIN5109_RS06385, ACIN5109_RS13050, ACIN5109_RS12185, ACIN5109_RS20590, ACIN5109_RS14505, ACIN5109_RS19300, ACIN5109_RS05260, ACIN5109_RS05510, ACIN5109_RS08775, 903892.3.3277.peg, 903892.3.784.peg, ACIN5109_RS14955, ACIN5109_RS21245, ACIN5109_RS11635, ACIN5109_RS19025, ACIN5109_RS13040, ACIN5109_RS13035, ACIN5109_RS13045, ACIN5109_RS13055, ACIN5109_RS12190, ACIN5109_RS23035, ACIN5109_RS23030, ACIN5109_RS23025, ACIN5109_RS23020, ACIN5109_RS23040, ACIN5109_RS23045, ACIN5109_RS23050